Alanine and aspartate metabolism in Escherichia coli P0299917 1
Subsystem of AGORA2 Escherichia coli P0299917 1, a genome-scale metabolic model of Escherichia coli P0299917 1, version 2.01. It holds 10 reactions and 12 genes.

1. Alanine Racemase (ALAR), EC 5.1.1.1
   L-alanine ⇌ D-alanine  (cytosol)
   Genes: 1116047.3.1511.peg or 1116047.3.5041.peg
   Rhea 20252; KEGG R00401; MetaNetX MNXR95693

2. D-alanine--D-alanine ligase (EC 6.3.2.4) (ALAALA)
   2 D-alanine + ATP → ADP + D-Alanyl-D-alanine + H+ + phosphate  (cytosol)
   MetaNetX MNXR614

3. D-Amino acid dehydrogenase (DAAD), EC 1.4.99.1
   D-alanine + FAD + H2O → FADH2 + Ammonium + Pyruvate  (cytosol)
   Genes: ECP02999171_RS07620
   MetaNetX MNXR82105

4. Argininosuccinate Lyase (ARGSL), EC 4.3.2.1
   N(omega)-(L-Arginino)succinate ⇌ L-arginine + Fumarate  (cytosol)
   Genes: 1116047.3.1473_25.peg or 1116047.3.4979_26.peg
   Rhea 24023; KEGG R01086; MetaNetX MNXR95948

5. Argininosuccinate Synthase (ARGSS), EC 6.3.4.5
   L-aspartate + ATP + L-citrulline → AMP + N(omega)-(L-Arginino)succinate + H+ + Diphosphate  (cytosol)
   Genes: 1116047.3.3967_23.peg
   Rhea 10935; KEGG R01954; MetaNetX MNXR95949

6. Asparagine Synthase (Glutamine-Hydrolysing) (ASNS1), EC 6.3.5.4
   L-aspartate + ATP + L-glutamine + H2O → AMP + L-asparagine + L-glutamate + H+ + Diphosphate  (cytosol)
   Genes: 1116047.3.1918_11.peg
   Rhea 12231; KEGG R00578; MetaNetX MNXR96059

7. L-Asparagine Amidohydrolase / Cyanoamino Acid Metabolism / Nitrogen Metabolism Ec:3.5.1.1 Ec:3.5.1.38 (r0127)
   L-asparagine + H2O → L-aspartate + Ammonium  (cytosol)
   Genes: 1116047.3.2326_16.peg or 1116047.3.3727_15.peg
   MetaNetX MNXR81754

8. asparagine synthetase (ASNS2), EC 6.3.1.1
   L-aspartate + ATP + Ammonium → AMP + L-asparagine + H+ + Diphosphate  (cytosol)
   Genes: 1116047.3.4760.peg
   MetaNetX MNXR81756

9. L-aspartase (ASPT), EC 4.3.1.1
   L-aspartate → Fumarate + Ammonium  (cytosol)
   Genes: ECP02999171_RS25770
   Rhea 16604; KEGG R00490; MetaNetX MNXR96099

10. Aspartate Transaminase (ASPTA), EC 2.6.1.1
   2-Oxoglutarate + L-aspartate ⇌ L-glutamate + Oxaloacetate  (cytosol)
   Genes: 1116047.3.1193.peg
   Rhea 21827; KEGG R00355; MetaNetX MNXR96079

Genes: 1116047.3.1511.peg, 1116047.3.5041.peg, 1116047.3.1473_25.peg, 1116047.3.4979_26.peg, 1116047.3.3967_23.peg, 1116047.3.1918_11.peg, 1116047.3.4760.peg, ECP02999171_RS25770, 1116047.3.1193.peg, ECP02999171_RS07620, 1116047.3.2326_16.peg, 1116047.3.3727_15.peg